A KEGG organism pathway
Organism: Candidatus Kinetoplastidibacterium blastocrithidiae TCC012E (Prokaryotes > Bacteria > Betaproteobacteria > Kinetoplastidibacterium)
Derived from the reference map by orthology, which does not show that the pathway is active here.

Reactions:
  L-Tyrosine <=> 3-(4-Hydroxyphenyl)pyruvate. L-Tyrosine + 2-Oxoglutarate <=> 3-(4-Hydroxyphenyl)pyruvate + L-Glutamate (R00734, EC 2.6.1.57, 2.6.1.9). Catalysed by histidinol-phosphate aminotransferase: BCUE_0231, BCUE_0690; aromatic-amino-acid transaminase: BCUE_0479.
  Prephenate => 3-(4-Hydroxyphenyl)pyruvate. Prephenate + NAD+ <=> 3-(4-Hydroxyphenyl)pyruvate + CO2 + NADH + H+ (R01728, EC 1.3.1.12). Catalysed by prephenate dehydrogenase: BCUE_0689.

This pathway is Novobiocin biosynthesis - Candidatus Kinetoplastidibacterium blastocrithidiae TCC012E.
KEGG pathway kbt00401
Class: Metabolism > Biosynthesis of other secondary metabolites
